One subsystem of SRR9220135.asm1 (Gibbons-Lab/2021_microbiome_course_data), a genome-scale metabolic model of an organism or community that the file does not name: 7 reactions and 15 genes.
The model file names no subsystems; reactions are grouped by the subsystem or pathway that their identifiers have in BiGG, VMH, KEGG or MetaCyc, so a group may be only a fragment of its pathway.

1. Cytochrome-c oxidase (2 protons translocated) periplasm, EC 1.9.3.1
   2 Ferrocytochrome C [cytosol] + 4 H+ [cytosol] + 0.5 O2 [cytosol] → 2 Ferricytochrome c [cytosol] + H2O [cytosol] + 2 H+ [periplasm]
   Genes: k141_225_13 and k141_225_14
   MetaNetX MNXR138189

2. Cytochrome b Cytochrome c electron transfer
   Ferricytochrome c + Ferrocytochrome c C42H53FeN8O6S2 ⇌ Ferricytochrome b + Ferrocytochrome C  (cytosol)
   Genes: k141_144_2
   MetaNetX MNXR138199

3. Cytochrome b Menaquinone oxidoreductase
   2 Ferricytochrome b [cytosol] + Menaquinol 8 [cytosol] → 2 Ferrocytochrome c C42H53FeN8O6S2 [cytosol] + 2 H+ [periplasm] + Menaquinone 8 [cytosol]
   Genes: k141_255_26
   MetaNetX MNXR97034

4. Menaquinone:FAD oxidoreductase
   FADH2 + Menaquinone 8 → FAD + Menaquinol 8  (cytosol)
   Genes: k141_115_2 or k141_115_3 or k141_308_69
   MetaNetX MNXR99213

5. Menaquinone cytochrome oxidoreductase (periplasmic) 3 proton translocated / 2e-
   2 Ferricytochrome c [cytosol] + H+ [cytosol] + Menaquinol 8 [cytosol] → 2 Ferrocytochrome C [cytosol] + 3 H+ [periplasm] + Menaquinone 8 [cytosol]
   Genes: k141_228_8
   MetaNetX MNXR138201

6. Formate Dehydrogenase (menaquinone-8) (periplasm) 2 protons, EC 1.2.2.1
   Formate [periplasm] + 3 H+ [cytosol] + Menaquinone 8 [cytosol] → CO2 [periplasm] + 2 H+ [periplasm] + Menaquinol 8 [cytosol]
   Genes: k141_165_4 and k141_165_5
   MetaNetX MNXR99482

7. Hydrogenase (menaquinone8: 2 protons)
   Hydrogen [cytosol] + 2 H+ [cytosol] + Menaquinone 8 [cytosol] → 2 H+ [extracellular space] + Menaquinol 8 [cytosol]
   Genes: k141_136_9 and k141_245_155 and k141_72_51 and k141_72_69 and k141_72_70
   Rhea 29051, 29052; MetaNetX MNXR100754

Subsystem: Energy Metabolism